Enterobacter-Hormaechei (paromita98/RECONSTRUCTION-OF-GENOME-SCALE-METABOLIC-MODEL): 10-trans-heptadecenoyl-CoA degradation (reductase-dependent, yeast)
Organism: Enterobacter hormaechei
29 reactions and 4 genes.

- CoA + 3-Oxoadipyl-CoA → Acetyl-CoA + Succinyl-CoA in the cytosol. Succinyl-CoA:acetyl-CoA C-acyltransferase (EC 2.3.1.16), encoded by NZ_CP035385_1_2227437_2228636 or NZ_CP035385_1_3798799_3797633. KEGG R00829; MetaNetX MNXR94967.
- Acetyl-CoA + Propionyl-CoA ⇌ CoA + 2-Methylacetoacetyl-CoA in the cytosol. acetyl-CoA:propanoyl-CoA 2-C-acetyltransferase (EC 2.3.1.16), encoded by NZ_CP035385_1_2227437_2228636 or NZ_CP035385_1_3798799_3797633. KEGG R00927; MetaNetX MNXR95195.
- Acetyl-CoA + Butyryl-CoA ⇌ CoA + 3-Oxohexanoyl-CoA in the cytosol. butanoyl-CoA:acetyl-CoA C-butanoyltransferase (EC 2.3.1.16, 2.3.1.9), encoded by NZ_CP035385_1_2227437_2228636 or NZ_CP035385_1_3798799_3797633. KEGG R01177; MetaNetX MNXR95196.
- Acetyl-CoA + Octanoyl-CoA ⇌ CoA + 3-Oxodecanoyl-CoA in the cytosol. Octanoyl-CoA:acetyl-CoA C-acyltransferase (EC 2.3.1.16), encoded by NZ_CP035385_1_2227437_2228636 or NZ_CP035385_1_3798799_3797633. KEGG R03778; MetaNetX MNXR95198.
- Acetyl-CoA + Myristoyl-CoA ⇌ CoA + 3-Oxopalmitoyl-CoA in the cytosol. myristoyl-CoA:acetylCoA C-myristoyltransferase (EC 2.3.1.16), encoded by NZ_CP035385_1_2227437_2228636 or NZ_CP035385_1_3798799_3797633. KEGG R03991; MetaNetX MNXR95203.
- Acetyl-CoA + Decanoyl-CoA ⇌ CoA + 3-Oxododecanoyl-CoA in the cytosol. Decanoyl-CoA:acetyl-CoA C-acyltransferase (EC 2.3.1.16), encoded by NZ_CP035385_1_2227437_2228636 or NZ_CP035385_1_3798799_3797633. KEGG R04742; MetaNetX MNXR95200.
- Acetyl-CoA + Hexanoyl-CoA ⇌ CoA + 3-Oxooctanoyl-CoA in the cytosol. Hexanoyl-CoA:acetyl-CoA C-acyltransferase (EC 2.3.1.16), encoded by NZ_CP035385_1_2227437_2228636 or NZ_CP035385_1_3798799_3797633. KEGG R04747; MetaNetX MNXR109092.
- CoA + Benzoyl acetyl-CoA ⇌ H+ + Acetyl-CoA + Benzoyl-CoA in the cytosol. rxn03796 (EC 2.3.1.16), encoded by NZ_CP035385_1_2227437_2228636 or NZ_CP035385_1_3798799_3797633. KEGG R05506; MetaNetX MNXR109642.
- Acetyl-CoA + Acyl-CoA ⇌ CoA + 3-Oxoacyl-CoA in the cytosol. Acyl-CoA:acetyl-CoA C-acyltransferase (EC 2.3.1.16), encoded by NZ_CP035385_1_2227437_2228636 or NZ_CP035385_1_3798799_3797633. KEGG R00391; MetaNetX MNXR100928.
- Acetyl-CoA + Lauroyl-CoA ⇌ CoA + 3-Oxotetradecanoyl-CoA in the cytosol. Lauroyl-CoA:acetyl-CoA C-acyltransferase (EC 2.3.1.16), encoded by NZ_CP035385_1_2227437_2228636 or NZ_CP035385_1_3798799_3797633. KEGG R03858; MetaNetX MNXR95201.
- Acetyl-CoA + OPC6-CoA ⇌ CoA + 3-Oxo-OPC8-CoA in the cytosol. rxn07681 (EC 2.3.1.16), encoded by NZ_CP035385_1_2227437_2228636 or NZ_CP035385_1_3798799_3797633. KEGG R07891; MetaNetX MNXR111474.
- Acetyl-CoA + OPC4-CoA ⇌ CoA + 3-Oxo-OPC6-CoA in the cytosol. rxn07685 (EC 2.3.1.16), encoded by NZ_CP035385_1_2227437_2228636 or NZ_CP035385_1_3798799_3797633. KEGG R07895; MetaNetX MNXR111478.
- Acetyl-CoA + (+)-7-Isojasmonic acid CoA ⇌ CoA + 3-Oxo-OPC4-CoA in the cytosol. rxn07689 (EC 2.3.1.16), encoded by NZ_CP035385_1_2227437_2228636 or NZ_CP035385_1_3798799_3797633. KEGG R07899; MetaNetX MNXR111482.
- Acetyl-CoA + (4Z,7Z,10Z,13Z,16Z,19Z)-Docosahexaenoyl-CoA ⇌ CoA + (6Z,9Z,12Z,15Z,18Z,21Z)-3-Oxotetracosahexa-6,9,12,15,18,21-enoyl-CoA in the cytosol. rxn07727 (EC 2.3.1.16), encoded by NZ_CP035385_1_2227437_2228636 or NZ_CP035385_1_3798799_3797633. KEGG R07937; MetaNetX MNXR111520.
- Acetyl-CoA + (4Z,7Z,10Z,13Z,16Z)-Docosapentaenoyl-CoA ⇌ CoA + (6Z,9Z,12Z,15Z,18Z)-3-Oxotetracosapenta-6,9,12,15,18-enoyl-CoA in the cytosol. rxn07743 (EC 2.3.1.16), encoded by NZ_CP035385_1_2227437_2228636 or NZ_CP035385_1_3798799_3797633. KEGG R07953; MetaNetX MNXR111536.
- CoA + 7-Methyl-3-oxo-6-octenoyl-CoA ⇌ Acetyl-CoA + 5-Methylhex-4-enoyl-CoA in the cytosol. 7-methyl-3-oxo-6-octenoyl-CoA:acetyl-CoA C-acyltransferase (EC 2.3.1.16), encoded by NZ_CP035385_1_2227437_2228636 or NZ_CP035385_1_3798799_3797633. KEGG R08091; MetaNetX MNXR111670.
- CoA + 5-Methyl-3-oxo-4-hexenoyl-CoA ⇌ H+ + Acetyl-CoA + Dimethylacryloyl-CoA in the cytosol. 3-methylcrotonyl-CoA:acetyl-CoA C-acyltransferase (EC 2.3.1.16), encoded by NZ_CP035385_1_2227437_2228636 or NZ_CP035385_1_3798799_3797633. KEGG R08095; MetaNetX MNXR111674.
- (3Z)-Dodecenoyl-CoA ⇌ H+ + (2E)-Dodecenoyl-CoA in the cytosol. 3-cis-Dodecenoyl-CoA delta3-cis-delta2-trans-isomerase (EC 5.3.3.8), encoded by NZ_CP035385_1_3338516_3336381 or NZ_CP035385_1_4609742_4611928. KEGG R04100; MetaNetX MNXR108657.
- cis,cis-3,6-Dodecadienoyl-CoA ⇌ trans,cis-Lauro-2,6-dienoyl-CoA in the cytosol. cis,cis-3,6-Dodecadienoyl-CoA delta3-cis-delta2-trans-isomerase (EC 5.3.3.8), encoded by NZ_CP035385_1_3338516_3336381 or NZ_CP035385_1_4609742_4611928. KEGG R04756; MetaNetX MNXR109096.
- CoA + 3alpha,7alpha-Dihydroxy-5beta-24-oxocholestanoyl-CoA → Propionyl-CoA + Chenodeoxyglycocholoyl-CoA in the cytosol. acetyl-CoA C-acyltransferase, putative / 3-ketoacyl-CoA thiolase, putative (EC 2.3.1.16), encoded by NZ_CP035385_1_2227437_2228636 or NZ_CP035385_1_3798799_3797633.
- Hexadecenoyl-CoA → H+ + (2E)-Hexadecenoyl-CoA in the cytosol. hexadecenoyl-coa cis-trans isomerization (EC 5.3.3.8), encoded by NZ_CP035385_1_3338516_3336381 or NZ_CP035385_1_4609742_4611928.
- CoA + 3-Oxostearoyl-CoA → H+ + Acetyl-CoA + Palmitoyl-CoA in the cytosol. 3-ketoacyl-CoA thiolase (EC 2.3.1.16), encoded by NZ_CP035385_1_2227437_2228636 or NZ_CP035385_1_3798799_3797633.
- O2 + Palmitoyl-CoA → H2O2 + (2E)-Hexadecenoyl-CoA in the cytosol. acyl-CoA oxidase (hexadecanoyl-CoA), peroxisomal (EC 1.3.3.6), no gene assigned.
- Octadecenoyl-CoA → (2E)-Octadecenoyl-CoA in the cytosol. Octadecenoyl-coa cis-trans isomerization (EC 5.3.3.8), encoded by NZ_CP035385_1_3338516_3336381 or NZ_CP035385_1_4609742_4611928.
- Tetradecenoyl-CoA → H+ + (2E)-Tetradecenoyl-CoA in the cytosol. tetradecenoyl-coa cis-trans isomerization (EC 5.3.3.8), encoded by NZ_CP035385_1_3338516_3336381 or NZ_CP035385_1_4609742_4611928.
- H+ + O2 + strcoa → H2O2 + (2E)-Octadecenoyl-CoA in the cytosol. acyl-CoA oxidase (octadecanoyl-CoA), peroxisomal (EC 1.3.3.6), no gene assigned.
- O2 + Myristoyl-CoA → H2O2 + (2E)-Tetradecenoyl-CoA in the cytosol. acyl-CoA oxidase (EC 1.3.3.6), no gene assigned.
- O2 + Lauroyl-CoA → H2O2 + (2E)-Dodecenoyl-CoA in the cytosol. acyl-CoA oxidase (dodecanoyl-CoA), peroxisomal (EC 1.3.3.6), no gene assigned.
- O2 + Decanoyl-CoA → H2O2 + (2E)-Decenoyl-CoA in the cytosol. acyl-CoA oxidase (decanoyl-CoA), peroxisomal (EC 1.3.3.6), no gene assigned.

Genes: NZ_CP035385_1_2227437_2228636, NZ_CP035385_1_3798799_3797633, NZ_CP035385_1_3338516_3336381, NZ_CP035385_1_4609742_4611928